Butanoate metabolism in an organism or community that the file does not name
Subsystem of SRR9274844.asm1 (Gibbons-Lab/2021_microbiome_course_data), a genome-scale metabolic model of an organism or community that the file does not name. It holds 18 reactions and 35 genes.
The model file names no subsystems; reactions are grouped by the subsystem or pathway that their identifiers have in BiGG, VMH, KEGG or MetaCyc, so a group may be only a fragment of its pathway.

reaction | equation | compartment | EC | gene rule | PMID
Alcohol dehydrogenase (butanol) NADP depnedent | Butanol + Nicotinamide adenine dinucleotide phosphate → Butanal + H+ + Nicotinamide adenine dinucleotide phosphate - reduced | cytosol | 1.1.1.-, 1.1.1.1, 1.1.1.188, 1.1.1.2, 1.1.1.21 | k141_958_77 | -
Butanol synthase | Butanal + H+ + Nicotinamide adenine dinucleotide - reduced ⇌ 1-Butanol + Nicotinamide adenine dinucleotide | cytosol | 1.1.1.- | k141_1017_139 or k141_1077_3 or k141_1116_13 or k141_1_28 or k141_314_94 or k141_382_78 or k141_570_5 or k141_58_11 or k141_604_1 or k141_783_126 | -
Butanol synthase (NADPH) | Butanal + H+ + Nicotinamide adenine dinucleotide phosphate - reduced → 1-Butanol + Nicotinamide adenine dinucleotide phosphate | cytosol | 1.1.1.-, 1.1.1.1, 1.1.1.188, 1.1.1.2, 1.1.1.21 | k141_1017_139 or k141_401_8 | -
3-HYDROXYBUTYRATE-DEHYDROGENASE-RXN | (R)-3-Hydroxybutanoate + Nicotinamide adenine dinucleotide ⇌ Acetoacetate + H+ + Nicotinamide adenine dinucleotide - reduced | cytosol | 1.1.1.30 | k141_1334_3 or k141_190_67 | -
R R  butanediol dehydrogenase | R R 2 3 Butanediol + Nicotinamide adenine dinucleotide ⇌ R Acetoin + H+ + Nicotinamide adenine dinucleotide - reduced | cytosol | 1.1.1.4 | k141_1480_2 or k141_1563_51 or k141_1634_82 or k141_565_16 | -
Acetoin dehydrogenase | R Acetoin + Nicotinamide adenine dinucleotide → Diacetyl + H+ + Nicotinamide adenine dinucleotide - reduced | cytosol | 1.1.1.303 | k141_1334_3 or k141_42_72 or k141_570_5 | -
ACTD_1 | Diacetyl + Nicotinamide adenine dinucleotide - reduced + H+ → R Acetoin + Nicotinamide adenine dinucleotide | cytosol | - | k141_1031_15 | -
Acetoin dehydrogenase | R Acetoin + Nicotinamide adenine dinucleotide phosphate → Diacetyl + H+ + Nicotinamide adenine dinucleotide phosphate - reduced | cytosol | - | k141_1334_3 or k141_570_5 | -
SAOR | Diacetyl + Nicotinamide adenine dinucleotide - reduced + H+ → S-acetoin + Nicotinamide adenine dinucleotide | cytosol | - | k141_1031_15 | -
AAAN | Acetaldehyde + Acetyl-CoA + H+ + Nicotinamide adenine dinucleotide - reduced ⇌ S-acetoin + Coenzyme A + Nicotinamide adenine dinucleotide | cytosol | - | k141_190_64 | -
Butyrate kinase | ATP + Butyrate (n-C4:0) ⇌ ADP + Butanoyl phosphate | cytosol | 2.7.2.7 | k141_525_75 | -
Phosphate butyryltransferase | Butanoyl-CoA + Phosphate ⇌ Butanoyl phosphate + Coenzyme A | cytosol | 2.3.1.19 | k141_107_60 or k141_1099_61 or k141_525_76 | -
HCO3 equilibration reaction | CO2 + H2O ⇌ H+ + Bicarbonate | cytosol | 4.2.1.1 | k141_107_34 or k141_1182_88 or k141_1784_11 or k141_190_35 (can also be spontaneous) | -
HMGL_2 | Hydroxymethylglutaryl CoA → Acetoacetate + Acetyl-CoA | cytosol | - | k141_1568_2 or k141_1653_75 or k141_248_79 or k141_473_94 | -
T2ECR | Crotonoyl-CoA + H+ + Nicotinamide adenine dinucleotide phosphate - reduced → Butanoyl-CoA + Nicotinamide adenine dinucleotide phosphate | cytosol | - | k141_1182_102 | -
BNOCA | Butanoyl-CoA + H+ + Nicotinamide adenine dinucleotide phosphate - reduced → Butanal + Coenzyme A + Nicotinamide adenine dinucleotide phosphate | cytosol | - | k141_1017_139 | -
Butyryl-coA reductase (NADH) | Butanoyl-CoA + H+ + Nicotinamide adenine dinucleotide - reduced → Butanal + Coenzyme A + Nicotinamide adenine dinucleotide | cytosol | 1.2.1.10, 1.2.1.57, 1.2.1.87 | k141_1017_139 or k141_127_14 | -
VACOAI_2 | 4 H+ + Vinylacetyl-CoA ⇌ Crotonyl-CoA | cytosol | - | - | -